Lactobacillus brevis strain Lb1595 (Tjmoutinho/Lactobacillus): genome-scale metabolic model of Levilactobacillus brevis
File 1580.63.xml in the GitHub repository Tjmoutinho/Lactobacillus.

The model has 1080 reactions, 1140 metabolites and 519 genes. Metabolites by compartment: cytosol 1040, extracellular 100.
The model file names no subsystems; reactions are grouped by the subsystem or pathway that their identifiers have in BiGG, VMH, KEGG or MetaCyc, so a group may be only a fragment of its pathway.

Subsystems (reactions, genes):
- Reactions with no subsystem: 332, 217
- Transport: 104, 88
- Exchange and demand reactions: 101, 0
- Purine metabolism: 55, 36
- Pyrimidine metabolism: 49, 34
- Glycolysis / Gluconeogenesis: 21, 29
- Fatty acid biosynthesis: 18, 4
- Porphyrin and chlorophyll metabolism: 18, 4
- Pentose phosphate pathway: 16, 23
- Pentose and glucuronate interconversions: 15, 21
- Amino sugar and nucleotide sugar metabolism: 14, 13
- Fatty acid elongation: 13, 2
- Galactose metabolism: 13, 8
- Arginine and proline metabolism: 12, 10
- Nicotinate and nicotinamide metabolism: 12, 9
- Alanine, aspartate and glutamate metabolism: 11, 13
- Pantothenate and CoA biosynthesis: 10, 5
- Glycine, serine and threonine metabolism: 10, 9
- Starch and sucrose metabolism: 9, 10
- Terpenoid backbone biosynthesis: 9, 9
- Glycerophospholipid metabolism: 9, 9
- Ubiquinone and other terpenoid-quinone biosynthesis: 9, 4
- Primary bile acid biosynthesis: 8, 6
- Riboflavin metabolism: 8, 6
- Pyruvate metabolism: 8, 10
- One carbon pool by folate: 8, 5
- Peptidoglycan biosynthesis: 7, 4
- Streptomycin biosynthesis: 7, 8
- Thiamine metabolism: 7, 8
- Propanoate metabolism: 7, 11
- Anthocyanin biosynthesis: 6, 1
- Glyoxylate and dicarboxylate metabolism: 6, 5
- Glutathione metabolism: 5, 6
- Cysteine and methionine metabolism: 5, 5
- Vitamin B6 metabolism: 5, 2
- Fructose and mannose metabolism: 5, 5
- Benzoate degradation: 4, 4
- Glycerolipid metabolism: 4, 8
- Atrazine degradation: 4, 3
- Valine, leucine and isoleucine degradation: 4, 2
- Retinol metabolism: 4, 5
- alpha-Linolenic acid metabolism: 3, 1
- Taurine and hypotaurine metabolism: 3, 4
- Fatty Acid Degradation: 3, 6
- Histidine metabolism: 3, 3
- Butanoate metabolism: 3, 2
- Lysine biosynthesis: 3, 0
- Drug metabolism - cytochrome P450: 3, 4
- D-Glutamine and D-glutamate metabolism: 3, 2
- Methane metabolism: 2, 4
- beta-Alanine metabolism: 2, 3
- Ascorbate and aldarate metabolism: 2, 2
- Inositol phosphate metabolism: 2, 1
- Phenylalanine metabolism: 2, 2
- Steroid biosynthesis: 2, 1
- Sphingolipid metabolism: 2, 2
- Arachidonic acid metabolism: 2, 1
- Ether lipid metabolism: 2, 1
- Lysine degradation: 2, 1
- Chloroalkane and chloroalkene degradation: 2, 4
- sophoraflavanone G biosynthesis: 2, 2
- Naphthalene degradation: 2, 4
- Carbon fixation in photosynthetic organisms: 2, 2
- D-Alanine metabolism: 2, 2
- Carotenoid biosynthesis: 2, 2
- Tyrosine metabolism: 2, 5
- Folate biosynthesis: 2, 1
- superpathway of chorismate metabolism: 2, 0
- Biosynthesis of siderophore group nonribosomal peptides: 1, 1
- S-adenosyl-L-methionine cycle I: 1, 1
- superpathway of (Kdo)2-lipid A biosynthesis: 1, 1
- (aminomethyl)phosphonate degradation: 1, 1
- Phosphonate and phosphinate metabolism: 1, 1
- 2-deoxy-D-glucose 6-phosphate degradation: 1, 2
- pyruvate fermentation to opines: 1, 1
- L-proline biosynthesis II (from arginine): 1, 3
- poly(ribitol phosphate) wall teichoic acid biosynthesis I (B. subtilis): 1, 1
- fructan biosynthesis: 1, 1
- glycerol degradation I: 1, 2
- citrate lyase activation: 1, 1
- Clavulanic acid biosynthesis: 1, 2
- acetyl-CoA fermentation to butanoate II: 1, 1
- Synthesis and degradation of ketone bodies: 1, 1
- 1,3-propanediol biosynthesis (engineered): 1, 1
- Lipoic acid metabolism: 1, 3
- Selenocompound metabolism: 1, 2
- Flavone and flavonol biosynthesis: 1, 2
- rubber biosynthesis: 1, 1
- Nitrogen metabolism: 1, 1
- heterolactic fermentation: 1, 2
- ATP biosynthesis: 1, 5
- Citrate cycle (TCA cycle): 1, 1
- Lipopolysaccharide biosynthesis: 1, 1
- superpathway of methylglyoxal degradation: 1, 2
- aerobic respiration I (cytochrome c): 1, 1
- dibenzothiophene desulfurization: 1, 1
- Geraniol degradation: 1, 1
- Toluene degradation: 1, 1
- Cyanoamino acid metabolism: 1, 1
- ophiobolin F biosynthesis: 1, 1
- Metabolism of xenobiotics by cytochrome P450: 1, 4
- Glycosphingolipid biosynthesis - ganglio series: 1, 1
- Drug metabolism - other enzymes: 1, 1
- C5-Branched dibasic acid metabolism: 1, 1
- sedoheptulose bisphosphate bypass: 1, 2
- pentose phosphate pathway (oxidative branch) I: 1, 1
- Xylene degradation: 1, 1
- superpathway of pentose and pentitol degradation: 1, 1
- Valine, leucine and isoleucine biosynthesis: 1, 0
- L-leucine degradation I: 1, 0
- glycine betaine biosynthesis IV (from glycine): 1, 0
- Sulfur metabolism: 1, 0
- enterobacterial common antigen biosynthesis: 1, 0
- L-isoleucine degradation I: 1, 0

Biomass reaction GramPositiveBiomass auto biomass: 41.2914 ATP + 0.00793966 NAD + 0.00793966 NADP + 0.00793966 CoA + 0.00793966 FAD + 0.00793966 Pyridoxal phosphate + 0.00793966 S-Adenosyl-L-methionine + 0.261005 L-Glutamate + 0.00793966 Heme + 0.00793966 Mn2+ + 0.409331 Glycine + 0.00793966 Zn2+ + 0.267561 L-Alanine + 0.0424026 GTP + 0.323695 L-Lysine + 0.148326 L-Aspartate + 0.00793966 GSH + 0.00793966 Sulfate + 0.193398 L-Arginine + 0.0261242 CTP + 0.261005 L-Glutamine + 0.216753 L-Serine + 0.00793966 TPP + 0.00793966 Cu2+ + 0.113498 L-Methionine + 0.0282247 UTP + 0.00793966 Ca2+ + 0.0544956 L-Tryptophan + 0.176189 L-Phenylalanine + 41.257 H+ + 0.11104 L-Tyrosine + 0.056954 L-Cysteine + 0.00793966 Tetrahydrofolate + 0.00793966 Cl- + 0.34746 L-Leucine + 0.0145418 dATP + 0.00793966 Putrescine + 0.0819482 L-Histidine + 0.161028 L-Proline + 0.148326 L-Asparagine + 0.00793966 Co2+ + 0.307716 L-Valine + 0.186842 L-Threonine + 0.00793966 Calomide + 0.00793966 10-Formyltetrahydrofolate + 0.00793966 K+ + 0.00793966 Riboflavin + 0.0123327 dGTP + 0.00793966 Mg + 0.00793966 Spermidine + 0.270429 L-Isoleucine + 0.00793966 5-Methyltetrahydrofolate + 0.0123327 dCTP + 0.0145418 TTP + 0.00793966 Siroheme + 0.00180606 Bactoprenyl diphosphate + 0.00793966 Fe2+ + 0.00793966 fe3 + 0.00180606 tcam + 0.00793966 ACP + 0.00793966 2-Demethylmenaquinone 8 + 0.00793966 Menaquinone 8 + 0.00858713 phosphatidylethanolamine dioctadecanoyl + 0.00858713 Phosphatidylglycerol dioctadecanoyl + 0.00793966 Ubiquinone-8 + 0.00180606 Peptidoglycan polymer (n subunits) + 0.00180606 glycerol teichoic acid (n=45), linked, unsubstituted + 0.00180606 glycerol teichoic acid (n=45), linked, D-ala substituted + 0.00180606 glycerol teichoic acid (n=45), linked, glucose substituted + 0.00858713 Diisoheptadecanoylphosphatidylethanolamine + 0.00858713 Dianteisoheptadecanoylphosphatidylethanolamine + 0.00858713 Diisoheptadecanoylphosphatidylglycerol + 0.00858713 Dianteisoheptadecanoylphosphatidylglycerol + 0.00180606 Stearoyllipoteichoic acid (n=24), linked, unsubstituted + 0.00180606 Isoheptadecanoyllipoteichoic acid (n=24), linked, unsubstituted + 0.00180606 Anteisoheptadecanoyllipoteichoic acid (n=24), linked, unsubstituted + 0.00180606 Stearoyllipoteichoic acid (n=24), linked, glucose substituted + 0.00180606 Isoheptadecanoyllipoteichoic acid (n=24), linked, glucose substituted + 0.00180606 Anteisoheptadecanoyllipoteichoic acid (n=24), linked, glucose substituted + 0.00180606 Stearoyllipoteichoic acid (n=24), linked, N-acetyl-D-glucosamine + 0.00180606 Isoheptadecanoyllipoteichoic acid (n=24), linked, N-acetyl-D-glucosamine + 0.00180606 Anteisoheptadecanoyllipoteichoic acid (n=24), linked, N-acetyl-D-glucosamine + 0.00180606 Stearoyllipoteichoic acid (n=24), linked, D-alanine substituted + 0.00180606 Isoheptadecanoyllipoteichoic acid (n=24), linked, D-alanine substituted + 0.00180606 Anteisoheptadecanoyllipoteichoic acid (n=24), linked, D-alanine substituted + 0.00858713 Stearoylcardiolipin (B. subtilis) + 0.00858713 Isoheptadecanoylcardiolipin (B. subtilis) + 0.00858713 Anteisoheptadecanoylcardiolipin (B. subtilis) + Protein biosynthesis + DNA replication + RNA transcription => 45.354 H2O + 41.257 ADP + 41.2491 Phosphate + 0.184895 PPi + 0.00793966 Dimethylbenzimidazole + 0.00793966 Cobinamide + Biomass + 0.00793966 apo-ACP + 0.00722423 Peptidoglycan polymer (n-1 subunits)